One subsystem of Path2Models BMID000000141140, a genome-scale metabolic model of Burkholderia rhizoxinica (strain DSM 19002 / CIP 109453 / HKI 454): 3 reactions and 6 genes.
The model assigns no subsystems; reactions are grouped by the KEGG pathway of their KEGG reaction, so a group may be only a fragment of its pathway. Arrows are two-way because the pipeline did not curate directions.

- D-xylulose 5-phosphate(2-) <=> D-ribulose 5-phosphate(2-) in the intracellular. D-Ribulose-5-phosphate 3-epimerase (EC 5.1.3.1), encoded by RBRH_02382 or MetaCyc_GJIB_1208_MONOMER.
- H(+) + diphosphate(3-) + UDP-D-glucose(2-) <=> H(+) + UTP (3-) + alpha-D-glucose 1-phosphate(2-) in the intracellular. UTP:alpha-D-glucose-1-phosphate uridylyltransferase (EC 2.7.7.9), encoded by RBRH_01060 or MetaCyc_GJIB_909_MONOMER.
- H2O + UDP-D-glucose(2-) + 2 NAD(+) <=> 3 H(+) + 2 NADH(2-) + UDP-alpha-D-glucuronate(3-) in the intracellular. UDP-glucose:NAD+ 6-oxidoreductase (EC 1.1.1.22), encoded by RBRH_01721 or MetaCyc_GJIB_725_MONOMER.

Genes: RBRH_02382, MetaCyc_GJIB_1208_MONOMER, RBRH_01060, MetaCyc_GJIB_909_MONOMER, RBRH_01721, MetaCyc_GJIB_725_MONOMER

Subsystem: Pentose and glucuronate interconversions